Klebsiella_aerogenes_MODEL (pavan-kumar-s/community_modelling): Sulfur metabolism
Organism: Klebsiella aerogenes
5 reactions and 6 genes.
The model file names no subsystems; reactions are grouped by the subsystem or pathway that their identifiers have in BiGG, VMH, KEGG or MetaCyc, so a group may be only a fragment of its pathway.

- APS + trdrd -> AMP + H+ + Sulfite + trdox in the cytosol. AMP,sulfite:thioredoxin-disulfide oxidoreductase(adenosine-5'-phosphosulfate-forming) (EC 1.8.4.10), encoded by Klebsiella_aerogenes.CDS.1712.
- 3 NADPH + 3 H+ + Sulfite -> 3 H2O + 3 NADP + H2S in the cytosol. hydrogen-sulfide:NADP+ oxidoreductase (EC 1.8.2.2, 1.8.1.2), encoded by Klebsiella_aerogenes.CDS.1713 and Klebsiella_aerogenes.CDS.1714.
- HCN + H2S2O3 <-> H+ + Sulfite + Thiocyanate in the cytosol. thiosulfate:cyanide sulfurtranserase (EC 2.8.1.1), encoded by Klebsiella_aerogenes.CDS.3624.
- 3-phosphoadenylylsulfate + trdrd -> Adenosine 3-5-bisphosphate + H+ + Sulfite + trdox in the cytosol. adenosine 3',5'-bisphosphate,sulfite:oxidized-thioredoxin oxidoreductase (3'-phosphoadenosine-5'-phosphosulfate -forming) (EC 1.8.4.8), encoded by Klebsiella_aerogenes.CDS.1712 or Klebsiella_aerogenes.CDS.4653.
- O2 + FMNH2 + methanesulfonate -> H2O + FMN + Formaldehyde + H+ + Sulfite in the cytosol. FMNH2-dependent monooxygenase (methanesulfonate) (EC 1.14.14.34), encoded by Klebsiella_aerogenes.CDS.4191.

Genes: Klebsiella_aerogenes.CDS.1713, Klebsiella_aerogenes.CDS.1714, Klebsiella_aerogenes.CDS.1712, Klebsiella_aerogenes.CDS.3624, Klebsiella_aerogenes.CDS.4653, Klebsiella_aerogenes.CDS.4191